Glycine and Serine Metabolism in Escherichia coli (genome 562.29101)
Subsystem of BiGGr 562_29101, a genome-scale metabolic model of Escherichia coli (genome 562.29101). It holds 18 reactions and 20 genes.
The model file names no subsystems; reactions are grouped by the subsystem or pathway that their identifiers have in BiGG, VMH, KEGG or MetaCyc, so a group may be only a fragment of its pathway.

- NAD(1-) + L-threonine zwitterion => L-2-amino-3-oxobutanoic acid + hydron + NADH(2-) in the cytosol. L-threonine dehydrogenase (EC 1.1.1.103), encoded by HEONIOLP_02839 or HEONIOLP_02813. Rhea 13161.
- acetyl-CoA(4-) + glycine <=> L-2-amino-3-oxobutanoic acid + coenzyme A(4-) in the cytosol. glycine C-acetyltransferase (EC 2.3.1.29, 2.3.1.37), encoded by HEONIOLP_02198. Rhea 20736.
- (S)-2-hydroxyglutarate(2-) + NAD(1-) <=> 2-oxoglutarate(2-) + hydron + NADH(2-) in the cytosol. (S)-alpha-hydroxyglutarate dehydrogenase (EC 1.1.1.272, 1.1.1.399, 1.1.1.), encoded by HEONIOLP_02087. Rhea 57172.
- NAD(1-) + (R)-2-hydroxyglutarate(2-) <=> 2-oxoglutarate(2-) + hydron + NADH(2-) in the cytosol. (R)-alpha-hydroxyglutarate dehydrogenase, encoded by HEONIOLP_02087. Rhea 49612.
- NADP(3-) + L-serine <=> L-3-oxoalanine zwitterion + hydron + NADPH(4-) in the cytosol. L-serine dehydrogenase (EC 1.1.1.276), encoded by HEONIOLP_00132. Rhea 21596.
- NADP(3-) + D-serine <=> L-3-oxoalanine zwitterion + hydron + NADPH(4-) in the cytosol. D-serine dehydrogenase, encoded by HEONIOLP_00132. Rhea 30107.
- ATP(4-) + D-glycerate => 2-phosphonato-D-glycerate(3-) + ADP(3-) + hydron in the cytosol. glycerate kinase (EC 2.7.1.165, 2.7.1.31), encoded by HEONIOLP_02331. Rhea 27377.
- H2O + O-phosphonato-L-serine(2-) => phosphate + L-serine in the periplasm. phospho-L-serine phosphatase (periplasmic) (EC 3.1.3.3), encoded by HEONIOLP_03419 or HEONIOLP_04190. Rhea 21208.
- H2O + dioxygen + sarcosine => formaldehyde + glycine + hydrogen peroxide in the cytosol. sarcosine oxidase (EC 1.5.3.1), encoded by HEONIOLP_00783. Rhea 13313.
- L-serine + (6S)-5,6,7,8-tetrahydrofolate(2-) <=> glycine + H2O + (6R)-5,10-methylenetetrahydrofolate(2-) in the cytosol. glycine hydroxymethyltransferase, reversible (EC 2.1.2.1), encoded by HEONIOLP_01743. Rhea 15481.
- 4-hydroxy-L-threonine <=> (Z)-1,2-ethenediol + glycine in the cytosol. 4-hydroxy-L-threonine aldolase, encoded by HEONIOLP_04743.
- 3-(1H-indol-3-yl)-2-(methylamino)propanoic acid + H2O + dioxygen => formaldehyde + hydrogen peroxide + L-tryptophan zwitterion in the cytosol. N-methyltryptophan oxidase (EC 1.5.3.2), encoded by HEONIOLP_00783.
- 3-phosphonato-D-glycerate(3-) + NAD(1-) => 3-phosphonatooxypyruvate(3-) + hydron + NADH(2-) in the cytosol. phosphoglycerate dehydrogenase (EC 1.1.1.95), encoded by HEONIOLP_02087. Rhea 12641.
- 3-phosphonatooxypyruvate(3-) + L-glutamate(1-) => 2-oxoglutarate(2-) + O-phosphonato-L-serine(2-) in the cytosol. phosphoserine transaminase (EC 2.6.1.52), encoded by HEONIOLP_04778. Rhea 14329.
- H2O + O-phosphonato-L-serine(2-) => phosphate + L-serine in the cytosol. phosphoserine phosphatase (L-serine) (EC 3.1.3.3), encoded by HEONIOLP_03810. Rhea 21208.
- L-serine => ammonium + pyruvate in the cytosol. L-serine deaminase (EC 4.3.1.15, 4.3.1.17, 4.3.1.19), encoded by HEONIOLP_02322 or HEONIOLP_05078 or HEONIOLP_01979 or HEONIOLP_03012 or HEONIOLP_02327. Rhea 19169.
- D-serine => ammonium + pyruvate in the cytosol. D-serine deaminase (EC 4.3.1.18), encoded by HEONIOLP_01563. Rhea 13977.
- (S)-2-hydroxyglutarate(2-) + dioxygen => 2-oxoglutarate(2-) + hydrogen peroxide in the cytosol. S-2-hydroxyglutarate oxidase, encoded by HEONIOLP_01831. Rhea 27662.